HT29 (SysBioChalmers/EnzymeConstrained_humanModels): Retinol metabolism
Organism: Homo sapiens
50 reactions and 35 genes.

1. NADP-Retinol Dehydrogenase (HMR_6632), EC 1.1.1.300
   NADP+ + retinol => H+ + NADPH + retinal  (endoplasmic reticulum)
   Genes: RDH11 or DHRS9 or RDH10 or DHRS3

2. Retinal:NAD+ Oxidoreductase (HMR_6647), EC 1.2.1.36
   H2O + NAD+ + retinal => 2 H+ + NADH + retinoate  (endoplasmic reticulum)
   Genes: ALDH1A1

3. HMR_6658, EC 1.14.14.1
   H+ + NADPH + O2 + retinoate => 18-hydroxy-all-trans-retinoate + H2O + NADP+  (endoplasmic reticulum)
   Genes: CYP2D6 or CYP3A5 or CYP1B1 or CYP2S1 or CYP4F12 or CYP2B6
   Evidence: PMID 12091498, 10823918

4. HMR_6660
   9-cis-retinoate <=> retinoate  (endoplasmic reticulum)
   Evidence: PMID 9647871

5. HMR_6674, EC 1.2.1.36
   13-cis-retinal + H2O + NAD+ <=> 2 H+ + NADH + retinoate  (endoplasmic reticulum)
   Genes: ALDH1A1
   Evidence: PMID 10559215

6. HMR_6701, EC 1.14.-.-
   H+ + NADPH + O2 + retinoate => 4-hydroxy-all-trans-retinoate + H2O + NADP+  (endoplasmic reticulum)
   Genes: CYP26A1

7. HMR_6703, EC 1.14.-.-
   4-hydroxy-all-trans-retinoate + H+ + NADPH + O2 => 4-oxo-all-trans-retinoate + 2 H2O + NADP+  (endoplasmic reticulum)
   Genes: CYP26B1

8. HMR_8713, EC 2.4.1.17
   retinoate + UDP-glucuronate => retinoyl-glucuronide + UDP  (endoplasmic reticulum)
   Genes: UGT1A1 or ENSG00000242366 or UGT1A10

9. HMR_6649, EC 1.14.14.1
   H+ + NADPH + O2 + retinal => 4-OH-retinal + H2O + NADP+  (endoplasmic reticulum)
   Genes: CYP1A2
   Evidence: PMID 9647871

10. Alcohol Dehydrogenase (HMR_6633), EC 1.1.1.1, 1.1.1.105
   NAD+ + retinol => H+ + NADH + retinal  (endoplasmic reticulum)
   Genes: RDH5 or SDR16C5 or ADH5

11. HMR_6636, EC 3.1.1.1, 3.1.1.3
   H2O + retinyl-ester => H+ + retinol + fatty acid pool  (cytosol)
   Genes: PNPLA4 or LIPE or LIPG or AADAC or DAGLA or RBP4 or DAGLB or CES3 or CES2 or PNPLA2

12. HMR_6630, EC 1.1.1.300
   NADP+ + retinol => H+ + NADPH + retinal  (cytosol)
   Genes: RDH11 or DHRS9 or RDH10 or DHRS3

13. HMR_6646, EC 1.2.1.36
   H2O + NAD+ + retinal => 2 H+ + NADH + retinoate  (cytosol)
   Genes: ALDH1A1

14. HMR_6657, EC 1.14.14.1
   H+ + NADPH + O2 + retinoate => 18-hydroxy-all-trans-retinoate + H2O + NADP+  (cytosol)
   Genes: CYP2D6 or CYP3A5 or CYP1B1 or CYP2S1 or CYP4F12 or CYP2B6
   Evidence: PMID 12091498, 10823918

15. HMR_6659
   9-cis-retinoate <=> retinoate  (cytosol)
   Evidence: PMID 9647871

16. HMR_6700, EC 1.14.-.-
   H+ + NADPH + O2 + retinoate => 4-hydroxy-all-trans-retinoate + H2O + NADP+  (cytosol)
   Genes: CYP26A1

17. HMR_6702, EC 1.14.-.-
   4-hydroxy-all-trans-retinoate + H+ + NADPH + O2 => 4-oxo-all-trans-retinoate + 2 H2O + NADP+  (cytosol)
   Genes: CYP26B1

18. HMR_8698
   2 H+ + NADPH + retinoate <=> H2O + NADP+ + retinal  (cytosol)

19. HMR_6651
   retinal => 11-cis-retinal  (cytosol)
   Genes: RBP2

20. HMR_6638, EC 1.1.1.105
   11-cis-retinal + H+ + NADH <=> 11-cis-retinol + NAD+  (cytosol)
   Genes: RDH5 or DHRS4 or SDR16C5 or DHRS4L2

21. HMR_8709, EC 1.1.1.105
   11-cis-retinal + H+ + NADPH <=> 11-cis-retinol + NADP+  (cytosol)
   Genes: RDH5 or DHRS4 or SDR16C5 or DHRS4L2

22. HMR 6672 (HMR_6672)
   13-cis-retinal <=> retinal  (cytosol)
   Evidence: PMID 9647871

23. HMR_6690
   APE + H+ + H2O <=> PE-LD pool + retinal  (cytosol)

24. HMR_6691
   A2PE-H2 + H2O <=> APE + H+ + retinal  (cytosol)

25. HMR_8702
   9-cis-retinal <=> retinal  (cytosol)

26. HMR_6631, EC 1.1.1.1, 1.1.1.105
   NAD+ + retinol => H+ + NADH + retinal  (cytosol)
   Genes: RDH5 or SDR16C5 or ADH5

27. HMR_6634, EC 1.14.-.-
   NADPH + O2 + retinol => 4-oxoretinol + H+ + H2O + NADP+  (cytosol)
   Genes: CYP26A1

28. HMR_6641, EC 1.14.-.-
   H+ + NADPH + O2 + retinol => 4-hydroxyvitamin A1 + H2O + NADP+  (cytosol)
   Genes: CYP26B1
   Evidence: PMID 9581846

29. HMR_6642, EC 1.14.-.-
   H+ + NADPH + O2 + retinol => 4-hydroxyvitamin A1 + H2O + NADP+  (endoplasmic reticulum)
   Genes: CYP26B1
   Evidence: PMID 9581846

30. HMR_6644, EC 1.1.1.105
   9-cis-retinal + H+ + NADH <=> 9-cis-retinol + NAD+  (cytosol)
   Genes: RDH5 or DHRS4 or SDR16C5 or DHRS4L2

31. HMR_6652, EC 1.2.1.36
   9-cis-retinal + H2O + NAD+ <=> 9-cis-retinoate + 2 H+ + NADH  (endoplasmic reticulum)
   Genes: ALDH1A1
   Evidence: PMID 11007799, 11279029, 10559215

32. HMR_6665, EC 1.14.-.-
   9-cis-retinoate + NADPH + O2 => 4-oxo-9-cis-retinoate + H+ + H2O + NADP+  (endoplasmic reticulum)
   Genes: CYP26B1
   Evidence: PMID 12091498, 10823918

33. HMR_6669, EC 2.4.1.17
   4-oxo-9-cis-retinoate + UDP-glucuronate => 4-oxo-9-cis-retinoyl-beta-glucuronide + UDP  (endoplasmic reticulum)
   Genes: UGT1A6 or UGT1A1 or ENSG00000242366 or UGT1A10 or UGT1A4
   Evidence: PMID 8295481

34. HMR_6654, EC 1.14.14.1
   9-cis-retinal + H+ + NADPH + O2 => 4-OH-9-cis-retinal + H2O + NADP+  (endoplasmic reticulum)
   Genes: CYP1A2
   Evidence: PMID 9647871

35. HMR_6656, EC 1.14.14.1
   4-OH-9-cis-retinal + H+ + NADPH + O2 => 4-oxo-9-cis-retinal + 2 H2O + NADP+  (endoplasmic reticulum)
   Genes: CYP1A2

36. HMR_6655, EC 1.14.14.1
   4-OH-9-cis-retinal + H+ + NADPH + O2 => 4-oxo-9-cis-retinal + 2 H2O + NADP+  (cytosol)
   Genes: CYP1A2

37. HMR_6664, EC 1.14.-.-
   9-cis-retinoate + NADPH + O2 => 4-oxo-9-cis-retinoate + H+ + H2O + NADP+  (cytosol)
   Genes: CYP26B1
   Evidence: PMID 12091498, 10823918

38. HMR_6668, EC 2.4.1.17
   4-oxo-9-cis-retinoate + UDP-glucuronate <=> 4-oxo-9-cis-retinoyl-beta-glucuronide + UDP  (cytosol)
   Genes: UGT1A6 or UGT1A1 or ENSG00000242366 or UGT1A10 or UGT1A4
   Evidence: PMID 8295481

39. HMR_6675, EC 1.2.1.36
   13-cis-retinal + H2O + NAD+ <=> 13-cis-retinoate + 2 H+ + NADH  (cytosol)
   Genes: ALDH1A1
   Evidence: PMID 10559215, 11007799

40. HMR_6679, EC 2.4.1.17
   13-cis-retinoate + UDP-glucuronate => 13-cis-retinoyl-glucuronide + UDP  (cytosol)
   Genes: UGT1A6 or UGT1A1 or ENSG00000242366 or UGT1A10 or UGT1A4
   Evidence: PMID 10702251

41. HMR_6687, EC 1.14.-.-
   13-cis-retinoate + H+ + NADPH + O2 => 5,8-epoxy-13-cis-retinoate + H2O + NADP+  (cytosol)
   Genes: CYP26B1
   Evidence: PMID 11221542

42. HMR_6676, EC 1.2.1.36
   13-cis-retinal + H2O + NAD+ <=> 13-cis-retinoate + 2 H+ + NADH  (endoplasmic reticulum)
   Genes: ALDH1A1
   Evidence: PMID 10559215, 11007799

43. HMR_6680, EC 2.4.1.17
   13-cis-retinoate + UDP-glucuronate => 13-cis-retinoyl-beta-D-glucuronide + UDP  (endoplasmic reticulum)
   Genes: UGT1A6 or UGT1A1 or ENSG00000242366 or UGT1A10 or UGT1A4
   Evidence: PMID 10702251

44. HMR_6682, EC 1.14.-.-
   13-cis-retinoate + H+ + NADPH + O2 => 4-oxo-13-cis-retinoate + H2O + NADP+  (endoplasmic reticulum)
   Genes: CYP26B1
   Evidence: PMID 12091498, 10823918

45. HMR_8717, EC 2.4.1.17
   13-cis-retinoate + UDP-glucuronate => 13-cis-retinoyl-glucuronide + UDP  (endoplasmic reticulum)
   Genes: UGT1A1 or ENSG00000242366 or UGT1A10

46. HMR_6677, EC 1.14.-.-
   13-cis-retinal + H+ + NADPH + O2 => 4-OH-13-cis-retinal + H2O + NADP+  (cytosol)
   Genes: CYP26A1
   Evidence: PMID 9647871

47. HMR_6678, EC 1.14.-.-
   13-cis-retinal + H+ + NADPH + O2 => 4-OH-13-cis-retinal + H2O + NADP+  (endoplasmic reticulum)
   Genes: CYP26A1
   Evidence: PMID 9647871

48. HMR_6692
   A2PE-H2 + FAD <=> A2PE + FADH2  (cytosol)

49. HMR_6693
   A2PE + H2O <=> H+ + N-retinylidene-N-retinylethanolamine + phosphatidate-LD-PE pool  (cytosol)

50. HMR_8710, EC 1.1.1.315
   13-cis-retinal + H+ + NADH <=> 13-cis-retinol + NAD+  (cytosol)
   Genes: RDH5